2-Oxocarboxylic acid metabolism - Chlamydia trachomatis L2b/8200/07
KEGG pathway ctlq01210
Organism: Chlamydia trachomatis L2b/8200/07 (Prokaryotes > Bacteria > Chlamydiota > Chlamydia)
Derived from the reference map by orthology, which does not show that the pathway is active here.
Class: Pathway map

[Reactions]
- L-Aspartate => 4-Phospho-L-aspartate. ATP + L-Aspartate <=> ADP + 4-Phospho-L-aspartate (R00480, EC 2.7.2.4). Catalysed by aspartate kinase: L2B8200_00375.
- 4-Phospho-L-aspartate => L-Aspartate 4-semialdehyde. L-Aspartate 4-semialdehyde + Orthophosphate + NADP+ <=> 4-Phospho-L-aspartate + NADPH + H+ (R02291, EC 1.2.1.11). Catalysed by aspartate-semialdehyde dehydrogenase: L2B8200_00376.
- Links 2-Oxoglutarate + L-Phenylalanine and L-Glutamate + Phenylpyruvate. L-Phenylalanine + 2-Oxoglutarate <=> Phenylpyruvate + L-Glutamate (R00694, EC 2.6.1.1). Catalysed by aspartate aminotransferase: L2B8200_00669.
- Links 2-Oxoglutarate + L-Tyrosine and L-Glutamate + 3-(4-Hydroxyphenyl)pyruvate. L-Tyrosine + 2-Oxoglutarate <=> 3-(4-Hydroxyphenyl)pyruvate + L-Glutamate (R00734, EC 2.6.1.1). Catalysed by aspartate aminotransferase: L2B8200_00669.
- 2-Oxoglutarate => Succinyl-CoA. 2-Oxoglutarate + CoA + NAD+ <=> Succinyl-CoA + CO2 + NADH + H+ (R08549, EC 1.2.1.105). Catalysed by 2-oxoglutarate dehydrogenase E1 component: L2B8200_00056; dihydrolipoyl dehydrogenase: L2B8200_00584; 2-oxoglutarate dehydrogenase E2 component (dihydrolipoamide succinyltransferase): L2B8200_00057, L2B8200_00414.
- 2-Oxoadipate => Glutaryl-CoA. 2-Oxoadipate + CoA + NAD+ <=> Glutaryl-CoA + CO2 + NADH + H+ (R01933, EC 1.2.1.-). Catalysed by dihydrolipoyl dehydrogenase: L2B8200_00584; 2-oxoglutarate dehydrogenase E2 component (dihydrolipoamide succinyltransferase): L2B8200_00057, L2B8200_00414.
- Pyruvate => Acetyl-CoA. Pyruvate + CoA + NAD+ <=> Acetyl-CoA + CO2 + NADH + H+ (R00209, EC 1.2.1.104). Catalysed by pyruvate dehydrogenase E1 component subunit alpha: L2B8200_00250; pyruvate dehydrogenase E1 component subunit beta: L2B8200_00251; dihydrolipoyl dehydrogenase: L2B8200_00584; pyruvate dehydrogenase E2 component (dihydrolipoyllysine-residue acetyltransferase): L2B8200_00252.
- 3-Methyl-2-oxobutanoic acid => 2-Methylpropanoyl-CoA. 3-Methyl-2-oxobutanoic acid + CoA + NAD+ <=> 2-Methylpropanoyl-CoA + CO2 + NADH + H+ (R01210, EC 1.2.1.25). Catalysed by dihydrolipoyl dehydrogenase: L2B8200_00584; 2-oxoisovalerate dehydrogenase E1 component: L2B8200_00351.
- (S)-3-Methyl-2-oxopentanoic acid => (S)-2-Methylbutanoyl-CoA. (S)-3-Methyl-2-oxopentanoic acid + CoA + NAD+ <=> (S)-2-Methylbutanoyl-CoA + CO2 + NADH + H+ (R03171, EC 1.2.1.25). Catalysed by dihydrolipoyl dehydrogenase: L2B8200_00584; 2-oxoisovalerate dehydrogenase E1 component: L2B8200_00351.
- Oxaloacetate <=> L-Aspartate. L-Aspartate + 2-Oxoglutarate <=> Oxaloacetate + L-Glutamate (R00355, EC 2.6.1.1). Catalysed by aspartate aminotransferase: L2B8200_00669.
- 4-Methyl-2-oxopentanoate => 3-Methylbutanoyl-CoA. 4-Methyl-2-oxopentanoate + CoA + NAD+ <=> 3-Methylbutanoyl-CoA + CO2 + NADH + H+ (R01651, EC 1.2.1.25). Catalysed by dihydrolipoyl dehydrogenase: L2B8200_00584; 2-oxoisovalerate dehydrogenase E1 component: L2B8200_00351.

[Modules complete in this genome]
- Citrate cycle, second carbon oxidation, 2-oxoglutarate => oxaloacetate (M00011)
- Pyruvate oxidation, pyruvate => acetyl-CoA (M00307)
